# Nucleotide metabolism - Allostella humosa
KEGG pathway shum01232
Organism: Allostella humosa (Prokaryotes > Bacteria > Alphaproteobacteria > Allostella)
Projected from a reference pathway through KEGG orthologs, so not all of it need apply to this organism.
Class: Pathway map

[Deoxyribonucleotide biosynthesis, ADP/GDP/CDP/UDP => dATP/dGTP/dCTP/dUTP (module M00053, complete in this genome)]
(1) ADP => dADP. dADP + Thioredoxin disulfide + H2O <=> Thioredoxin + ADP (R02017, EC 1.17.4.1). Catalysed by ribonucleoside-diphosphate reductase alpha chain: STHU_05900, STHU_13830, STHU_49140; ribonucleoside-diphosphate reductase beta chain: STHU_05880.
(2) dADP <=> dATP. ATP + dADP <=> ADP + dATP (R01137, EC 2.7.4.6). Catalysed by nucleoside-diphosphate kinase: ndk (STHU_19120).
(3) New starting compound: GDP => dGDP. dGDP + Thioredoxin disulfide + H2O <=> GDP + Thioredoxin (R02019, EC 1.17.4.1). Catalysed by ribonucleoside-diphosphate reductase alpha chain: STHU_05900, STHU_13830, STHU_49140; ribonucleoside-diphosphate reductase beta chain: STHU_05880.
(4) dGDP <=> dGTP. ATP + dGDP <=> ADP + dGTP (R01857, EC 2.7.4.6). Catalysed by nucleoside-diphosphate kinase: ndk.
(5) New starting compound: CDP => dCDP. dCDP + Thioredoxin disulfide + H2O <=> Thioredoxin + CDP (R02024, EC 1.17.4.1). Catalysed by ribonucleoside-diphosphate reductase alpha chain: STHU_05900, STHU_13830, STHU_49140; ribonucleoside-diphosphate reductase beta chain: STHU_05880.
(6) dCDP <=> dCTP. ATP + dCDP <=> ADP + dCTP (R02326, EC 2.7.4.6). Catalysed by nucleoside-diphosphate kinase: ndk.
(7) New starting compound: UDP <=> dUDP. dUDP + Thioredoxin disulfide + H2O <=> Thioredoxin + UDP (R02018, EC 1.17.4.1). Catalysed by ribonucleoside-diphosphate reductase alpha chain: STHU_05900, STHU_13830, STHU_49140; ribonucleoside-diphosphate reductase beta chain: STHU_05880.
(8) dUDP <=> dUTP. ATP + dUDP <=> ADP + dUTP (R02331, EC 2.7.4.6). Catalysed by nucleoside-diphosphate kinase: ndk.

[Pyrimidine deoxyribonucleotide biosynthesis, UDP => dTTP (module M00938, complete in this genome)]
(1) UDP <=> dUDP. Reaction R02018 (STHU_05900, STHU_13830, STHU_49140, STHU_05880), as in step 7 of module M00053.
(2) dUDP <=> dUTP. Reaction R02331 (ndk), as in step 8 of module M00053.
(3) dUTP => dUMP. dUTP + H2O <=> dUMP + Diphosphate (R02100, EC 3.6.1.23). Catalysed by dUTP diphosphatase: dut (STHU_05890).
(4) dUMP => dTMP. 5,10-Methylenetetrahydrofolate + dUMP + NADPH + H+ <=> Tetrahydrofolate + dTMP + NADP+ (R06613, EC 2.1.1.148). Catalysed by thymidylate synthase (FAD): thyX (STHU_15790).
(5) dTMP => dTDP. ATP + dTMP <=> ADP + dTDP (R02094, EC 2.7.4.9). Catalysed by dTMP kinase: tmk (STHU_26000).
(6) dTDP <=> dTTP. ATP + dTDP <=> ADP + dTTP (R02093, EC 2.7.4.6). Catalysed by nucleoside-diphosphate kinase: ndk.

[Guanine ribonucleotide biosynthesis, IMP => GDP,GTP (module M00050, complete in this genome)]
(1) IMP => Xanthosine 5'-phosphate. IMP + NAD+ + H2O <=> Xanthosine 5'-phosphate + NADH + H+ (R01130, EC 1.1.1.205). Catalysed by IMP dehydrogenase: guaB (STHU_18600).
(2) Xanthosine 5'-phosphate => GMP. ATP + Xanthosine 5'-phosphate + Ammonia <=> AMP + Diphosphate + GMP (R01230, EC 6.3.5.2). Catalysed by GMP synthase (glutamine-hydrolysing): guaA (STHU_18630). Alternatively: ATP + Xanthosine 5'-phosphate + L-Glutamine + H2O <=> AMP + Diphosphate + GMP + L-Glutamate (R01231, EC 6.3.5.2). Catalysed by GMP synthase (glutamine-hydrolysing): guaA.
(3) GMP <=> GDP. ATP + GMP <=> ADP + GDP (R00332, EC 2.7.4.8). Catalysed by guanylate kinase: gmk (STHU_23370).
(4) GDP <=> GTP. ATP + GDP <=> ADP + GTP (R00330, EC 2.7.4.6). Catalysed by nucleoside-diphosphate kinase: ndk.

[Pyrimidine ribonucleotide biosynthesis, UMP => UDP/UTP,CDP/CTP (module M00052, complete in this genome)]
(1) UMP <=> UDP. ATP + UMP <=> ADP + UDP (R00158, EC 2.7.4.22). Catalysed by uridylate kinase: pyrH (STHU_26750).
(2) UDP <=> UTP. ATP + UDP <=> ADP + UTP (R00156, EC 2.7.4.6). Catalysed by nucleoside-diphosphate kinase: ndk.
(3) UTP => CTP. ATP + UTP + Ammonia <=> ADP + Orthophosphate + CTP (R00571, EC 6.3.4.2). Catalysed by CTP synthase: pyrG (STHU_26410). Alternatively: ATP + UTP + L-Glutamine + H2O <=> ADP + Orthophosphate + CTP + L-Glutamate (R00573, EC 6.3.4.2). Catalysed by CTP synthase: pyrG.
(4) CTP <=> CDP. ATP + CDP <=> ADP + CTP (R00570, EC 2.7.4.6). Catalysed by nucleoside-diphosphate kinase: ndk.

[Adenine ribonucleotide degradation, AMP => Urate (module M00958, complete in this genome)]
(1) AMP => IMP. Reaction R00181. No gene is listed for this step.
(2) IMP => Inosine. IMP + H2O <=> Inosine + Orthophosphate (R01126, EC 3.1.3.5). Catalysed by 5'/3'-nucleotidase: surE (STHU_15270).
(3) From the substrate of step 1: AMP => Adenosine. AMP + H2O <=> Adenosine + Orthophosphate (R00183, EC 3.1.3.5). Catalysed by 5'/3'-nucleotidase: surE.
(4) Adenosine => Inosine. Adenosine + H2O <=> Inosine + Ammonia (R01560, EC 3.5.4.4). Catalysed by adenosine deaminase: add (STHU_20190); purine-nucleoside/S-methyl-5'-thioadenosine phosphorylase / adenosine deaminase: STHU_47730.
(5) Inosine <=> Hypoxanthine. Inosine + Orthophosphate <=> Hypoxanthine + alpha-D-Ribose 1-phosphate (R01863, EC 2.4.2.1). Catalysed by purine-nucleoside/S-methyl-5'-thioadenosine phosphorylase / adenosine deaminase: STHU_47730.
(6) Hypoxanthine => Xanthine. Hypoxanthine + NAD+ + H2O <=> Xanthine + NADH + H+ (R01768, EC 1.17.1.4). Catalysed by xanthine dehydrogenase YagR molybdenum-binding subunit: STHU_32060; xanthine dehydrogenase YagS FAD-binding subunit: yagS (STHU_32070); xanthine dehydrogenase YagT iron-sulfur-binding subunit: STHU_32080.
(7) Xanthine => Urate. Xanthine + NAD+ + H2O <=> Urate + NADH + H+ (R02103, EC 1.17.1.4). Catalysed by xanthine dehydrogenase YagR molybdenum-binding subunit: STHU_32060; xanthine dehydrogenase YagS FAD-binding subunit: yagS; xanthine dehydrogenase YagT iron-sulfur-binding subunit: STHU_32080.

[Adenine ribonucleotide biosynthesis, IMP => ADP,ATP (module M00049, complete in this genome)]
(1) IMP => N6-(1,2-Dicarboxyethyl)-AMP. GTP + IMP + L-Aspartate <=> GDP + Orthophosphate + N6-(1,2-Dicarboxyethyl)-AMP (R01135, EC 6.3.4.4). Catalysed by adenylosuccinate synthase: purA (STHU_16460).
(2) N6-(1,2-Dicarboxyethyl)-AMP => AMP. N6-(1,2-Dicarboxyethyl)-AMP <=> Fumarate + AMP (R01083, EC 4.3.2.2). Catalysed by adenylosuccinate lyase: STHU_13240.
(3) AMP <=> ADP. ATP + AMP <=> 2 ADP (R00127, EC 2.7.4.3). Catalysed by adenylate kinase: adk (STHU_08640).
(4) ADP <=> ATP. ATP + NDP <=> ADP + Nucleoside triphosphate (R00331, EC 2.7.4.6). Catalysed by nucleoside-diphosphate kinase: ndk.

[Guanine ribonucleotide degradation, GMP => Urate (module M00959, partly present)]
(1) GMP => Guanosine. GMP + H2O <=> Guanosine + Orthophosphate (R01227, EC 3.1.3.5). Catalysed by 5'/3'-nucleotidase: surE.
(2) Guanosine <=> Guanine. Guanosine + Orthophosphate <=> Guanine + alpha-D-Ribose 1-phosphate (R02147, EC 2.4.2.1). Catalysed by purine-nucleoside/S-methyl-5'-thioadenosine phosphorylase / adenosine deaminase: STHU_47730.
(3) Guanine => Xanthine. Reaction R01676. No gene is listed for this step.
(4) Xanthine => Urate. Reaction R02103 (STHU_32060, yagS, STHU_32080), as in step 7 of module M00958.

[Further reactions]
- dGTP => Deoxyguanosine. dGTP + H2O <=> Deoxyguanosine + Triphosphate (R01856, EC 3.1.5.1). Catalysed by dGTPase: STHU_15150.
- dGMP => Deoxyguanosine. dGMP + H2O <=> Deoxyguanosine + Orthophosphate (R01968, EC 3.1.3.5, 3.1.3.89). Catalysed by 5'/3'-nucleotidase: surE; 5'-nucleotidase: STHU_09200, STHU_09730.
- Guanine => GMP. GMP + Diphosphate <=> Guanine + 5-Phospho-alpha-D-ribose 1-diphosphate (R01229, EC 2.4.2.22). Catalysed by xanthine phosphoribosyltransferase: gpt (STHU_48680).
- dGMP <=> dGDP. ATP + dGMP <=> ADP + dGDP (R02090, EC 2.7.4.8). Catalysed by guanylate kinase: gmk.
- Uracil => UMP. UMP + Diphosphate <=> Uracil + 5-Phospho-alpha-D-ribose 1-diphosphate (R00966, EC 2.4.2.9). Catalysed by uracil phosphoribosyltransferase: upp (STHU_32530).
- UMP => Uridine. UMP + H2O <=> Uridine + Orthophosphate (R00963, EC 3.1.3.5). Catalysed by 5'/3'-nucleotidase: surE.
- CMP => Cytidine. CMP + H2O <=> Cytidine + Orthophosphate (R00511, EC 3.1.3.5). Catalysed by 5'/3'-nucleotidase: surE.
- CMP <=> CDP. ATP + CMP <=> ADP + CDP (R00512, EC 2.7.4.25). Catalysed by CMP/dCMP kinase: cmk (STHU_00680).
- dUMP => dUDP. ATP + dUMP <=> ADP + dUDP (R02098, EC 2.7.4.9). Catalysed by dTMP kinase: tmk.
- dUMP => Deoxyuridine. dUMP + H2O <=> Deoxyuridine + Orthophosphate (R02102, EC 3.1.3.5, 3.1.3.89). Catalysed by 5'/3'-nucleotidase: surE; 5'-nucleotidase: STHU_09200, STHU_09730.
- dCMP => Deoxycytidine. dCMP + H2O <=> Deoxycytidine + Orthophosphate (R01664, EC 3.1.3.5, 3.1.3.89). Catalysed by 5'/3'-nucleotidase: surE; 5'-nucleotidase: STHU_09200, STHU_09730.
- dCMP <=> dCDP. ATP + dCMP <=> ADP + dCDP (R01665, EC 2.7.4.25). Catalysed by CMP/dCMP kinase: cmk.
- dCTP => dUTP. dCTP + H2O <=> dUTP + Ammonia (R02325, EC 3.5.4.13). Catalysed by dCTP deaminase: dcd (STHU_21180).
- dTMP => Thymidine. dTMP + H2O <=> Thymidine + Orthophosphate (R01569, EC 3.1.3.5, 3.1.3.89). Catalysed by 5'/3'-nucleotidase: surE; 5'-nucleotidase: STHU_09200, STHU_09730.
- dTTP => dTMP. dTTP + H2O <=> dTMP + Diphosphate (R11323, EC 3.6.1.9). Catalysed by nucleoside triphosphate diphosphatase: STHU_25950.
- Adenosine <=> Adenine. Adenosine + Orthophosphate <=> Adenine + alpha-D-Ribose 1-phosphate (R01561, EC 2.4.2.1). Catalysed by purine-nucleoside/S-methyl-5'-thioadenosine phosphorylase / adenosine deaminase: STHU_47730.
- Xanthine => Xanthosine 5'-phosphate. Xanthosine 5'-phosphate + Diphosphate <=> Xanthine + 5-Phospho-alpha-D-ribose 1-diphosphate (R02142, EC 2.4.2.22). Catalysed by xanthine phosphoribosyltransferase: gpt.
- Xanthosine 5'-phosphate => Xanthosine. Xanthosine 5'-phosphate + H2O <=> Xanthosine + Orthophosphate (R02719, EC 3.1.3.5). Catalysed by 5'/3'-nucleotidase: surE.
- ATP => AMP. ATP + H2O <=> AMP + Diphosphate (R00087, EC 3.6.1.9). Catalysed by nucleoside triphosphate diphosphatase: STHU_25950.
- GTP => GMP. GTP + H2O <=> GMP + Diphosphate (R00426, EC 3.6.1.9). Catalysed by nucleoside triphosphate diphosphatase: STHU_25950.
- UTP => UMP. UTP + H2O <=> UMP + Diphosphate (R00662, EC 3.6.1.9). Catalysed by nucleoside triphosphate diphosphatase: STHU_25950.
- CTP => CMP. CTP + H2O <=> CMP + Diphosphate (R00515, EC 3.6.1.9). Catalysed by nucleoside triphosphate diphosphatase: STHU_25950.
- XTP => Xanthosine 5'-phosphate. XTP + H2O <=> Xanthosine 5'-phosphate + Diphosphate (R02720, EC 3.6.1.66). Catalysed by XTP/dITP diphosphohydrolase: STHU_54160.
- dIDP <=> dITP. ATP + dIDP <=> ADP + dITP (R03530, EC 2.7.4.6). Catalysed by nucleoside-diphosphate kinase: ndk.
- dITP => 2'-Deoxyinosine 5'-phosphate. dITP + H2O <=> 2'-Deoxyinosine 5'-phosphate + Diphosphate (R03531, EC 3.6.1.66). Catalysed by XTP/dITP diphosphohydrolase: STHU_54160.
- 2'-Deoxyinosine 5'-phosphate => Deoxyinosine. 2'-Deoxyinosine 5'-phosphate + H2O <=> Deoxyinosine + Orthophosphate (R12958, EC 3.1.3.5, 3.1.3.89). Catalysed by 5'/3'-nucleotidase: surE; 5'-nucleotidase: STHU_09200, STHU_09730.
- IDP <=> ITP. ATP + IDP <=> ADP + ITP (R00722, EC 2.7.4.6). Catalysed by nucleoside-diphosphate kinase: ndk.
- dAMP <=> dADP. ATP + dAMP <=> ADP + dADP (R01547, EC 2.7.4.3). Catalysed by adenylate kinase: adk.
- dAMP => Deoxyadenosine. dAMP + H2O <=> Deoxyadenosine + Orthophosphate (R02088, EC 3.1.3.5, 3.1.3.89). Catalysed by 5'/3'-nucleotidase: surE; 5'-nucleotidase: STHU_09200, STHU_09730.
- Deoxyadenosine => Deoxyinosine. Deoxyadenosine + H2O <=> Deoxyinosine + Ammonia (R02556, EC 3.5.4.4). Catalysed by adenosine deaminase: add.

[Modules complete in this genome]
- Adenine ribonucleotide biosynthesis, IMP => ADP,ATP (M00049)
- Guanine ribonucleotide biosynthesis, IMP => GDP,GTP (M00050)
- Pyrimidine ribonucleotide biosynthesis, UMP => UDP/UTP,CDP/CTP (M00052)
- Deoxyribonucleotide biosynthesis, ADP/GDP/CDP/UDP => dATP/dGTP/dCTP/dUTP (M00053)
- Pyrimidine deoxyribonucleotide biosynthesis, UDP => dTTP (M00938)
- Adenine ribonucleotide degradation, AMP => Urate (M00958)
